Pathway: Degradation of aromatic compounds - Bordetella bronchiseptica MO149
KEGG pathway bbm01220
Organism: Bordetella bronchiseptica MO149 (Prokaryotes > Bacteria > Betaproteobacteria > Bordetella)
Genes are placed on KEGG's reference pathway by orthology. The organism may not use every step.
Class: Pathway map

## Homoprotocatechuate degradation, homoprotocatechuate => 2-oxohept-3-enedioate (module M00533, complete in this genome)
1. 3,4-Dihydroxyphenylacetate => 2-Hydroxy-5-carboxymethylmuconate semialdehyde. 3,4-Dihydroxyphenylacetate + Oxygen <=> 2-Hydroxy-5-carboxymethylmuconate semialdehyde (R03303, EC 1.13.11.15). Catalysed by 3,4-dihydroxyphenylacetate 2,3-dioxygenase: hpaD (BN115_0711).
2. 2-Hydroxy-5-carboxymethylmuconate semialdehyde => 5-Carboxymethyl-2-hydroxymuconate. 2-Hydroxy-5-carboxymethylmuconate semialdehyde + NAD+ + H2O <=> 5-Carboxymethyl-2-hydroxymuconate + NADH + H+ (R04418, EC 1.2.1.60). Catalysed by 5-carboxymethyl-2-hydroxymuconic-semialdehyde dehydrogenase: hpaE (BN115_0710).
3. 5-Carboxymethyl-2-hydroxymuconate <=> 5-Carboxy-2-oxohept-3-enedioate (R04379, EC 5.3.3.10). Catalysed by 5-carboxymethyl-2-hydroxymuconate isomerase: hpaF (BN115_0712).
4. 5-Carboxy-2-oxohept-3-enedioate => 2-Hydroxyhepta-2,4-dienedioate. 5-Carboxy-2-oxohept-3-enedioate <=> 2-Hydroxyhepta-2,4-dienedioate + CO2 (R04380, EC 4.1.1.68). Catalysed by 5-oxopent-3-ene-1,2,5-tricarboxylate decarboxylase / 2-hydroxyhepta-2,4-diene-1,7-dioate isomerase: hpaG (BN115_0708), BN115_0709.
5. 2-Hydroxyhepta-2,4-dienedioate => 2-Oxohept-3-enedioate. 2-Oxohept-3-enedioate <=> 2-Hydroxyhepta-2,4-dienedioate (R04134, EC 5.3.3.-). Catalysed by 5-oxopent-3-ene-1,2,5-tricarboxylate decarboxylase / 2-hydroxyhepta-2,4-diene-1,7-dioate isomerase: hpaG, BN115_0709.

## Catechol ortho-cleavage, catechol => 3-oxoadipate (module M00568, partly present)
1. Catechol => cis,cis-Muconate. Reaction R00817. No gene is listed for this step.
2. cis,cis-Muconate => (S)-5-Oxo-2,5-dihydrofuran-2-acetate. Reaction R06989. No gene is listed for this step.
3. (S)-5-Oxo-2,5-dihydrofuran-2-acetate <=> 2-Oxo-2,3-dihydrofuran-5-acetate (R06990, EC 5.3.3.4). Catalysed by muconolactone D-isomerase: catC2 (BN115_0397).
4. 2-Oxo-2,3-dihydrofuran-5-acetate => 3-Oxoadipate. 2-Oxo-2,3-dihydrofuran-5-acetate + H2O <=> 3-Oxoadipate (R02991, EC 3.1.1.24). Catalysed by 3-oxoadipate enol-lactonase: catD2 (BN115_0395), BN115_0543, BN115_2630.

## Further reactions
- Catechol => 2-Hydroxymuconate semialdehyde. Catechol + Oxygen <=> 2-Hydroxymuconate semialdehyde (R00816, EC 1.13.11.2). Catalysed by catechol 2,3-dioxygenase: BN115_4447.
- 2-Hydroxymuconate <=> gamma-Oxalocrotonate (R03966, EC 5.3.2.6). Catalysed by 4-oxalocrotonate tautomerase: BN115_0240, BN115_1786.
- 2-Hydroxymuconate semialdehyde => 2-Hydroxy-2,4-pentadienoate. 2-Hydroxy-2,4-pentadienoate + Formate <=> 2-Hydroxymuconate semialdehyde + H2O (R02604, EC 3.7.1.9). Catalysed by 2-hydroxymuconate-semialdehyde hydrolase: BN115_2405.
- 4-Methylcatechol => 2-Hydroxy-5-methyl-cis,cis-muconic semialdehyde. 4-Methylcatechol + Oxygen <=> 2-Hydroxy-5-methyl-cis,cis-muconic semialdehyde (R05295, EC 1.13.11.2). Catalysed by catechol 2,3-dioxygenase: BN115_4447.
- 2-Hydroxy-5-methyl-cis,cis-muconate <=> 2-Oxo-5-methyl-cis-muconate (R05389, EC 5.3.2.6). Catalysed by 4-oxalocrotonate tautomerase: BN115_0240, BN115_1786.
- 2-Hydroxy-5-methyl-cis,cis-muconic semialdehyde => 2-Hydroxy-cis-hex-2,4-dienoate. 2-Hydroxy-5-methyl-cis,cis-muconic semialdehyde + H2O <=> Formate + 2-Hydroxy-cis-hex-2,4-dienoate (R05865, EC 3.7.1.9). Catalysed by 2-hydroxymuconate-semialdehyde hydrolase: BN115_2405.
- trans-Cinnamate => cis-3-(3-Carboxyethenyl)-3,5-cyclohexadiene-1,2-diol. trans-Cinnamate + Oxygen + NADH + H+ <=> cis-3-(3-Carboxyethenyl)-3,5-cyclohexadiene-1,2-diol + NAD+ (R06783, EC 1.14.12.19). Catalysed by 3-phenylpropionate/trans-cinnamate dioxygenase ferredoxin reductase component: BN115_0263, BN115_1053, BN115_1535, BN115_1996; 3-phenylpropionate/trans-cinnamate dioxygenase ferredoxin component: BN115_0264.
- trans-3-Hydroxycinnamate => trans-2,3-Dihydroxycinnamate. trans-3-Hydroxycinnamate + Oxygen + NADH + H+ <=> trans-2,3-Dihydroxycinnamate + H2O + NAD+ (R06787, EC 1.14.13.127). Catalysed by 3-(3-hydroxy-phenyl)propionate hydroxylase: BN115_0864.
- 2-Hydroxy-6-ketononatrienedioate => 2-Hydroxy-2,4-pentadienoate. 2-Hydroxy-6-ketononatrienedioate + H2O <=> 2-Hydroxy-2,4-pentadienoate + Fumarate (R06789, EC 3.7.1.14). Catalysed by 2-hydroxy-6-oxonona-2,4-dienedioate hydrolase: mhpC (BN115_4448).
- Benzoate => (1R,6S)-1,6-Dihydroxycyclohexa-2,4-diene-1-carboxylate. Benzoate + NADH + H+ + Oxygen <=> (1R,6S)-1,6-Dihydroxycyclohexa-2,4-diene-1-carboxylate + NAD+ (R05621, EC 1.14.12.10). Catalysed by benzoate/toluate 1,2-dioxygenase reductase component: BN115_0701.
- Toluate => cis-1,2-Dihydroxy-4-methylcyclohexa-3,5-diene-1-carboxylate. Toluate + Oxygen + NADH + H+ <=> cis-1,2-Dihydroxy-4-methylcyclohexa-3,5-diene-1-carboxylate + NAD+ (R05290, EC 1.14.12.-). Catalysed by benzoate/toluate 1,2-dioxygenase reductase component: BN115_0701.
- o-Toluate => 1,2-Dihydroxy-6-methylcyclohexa-3,5-dienecarboxylate. o-Toluate + Oxygen + NADH + H+ <=> 1,2-Dihydroxy-6-methylcyclohexa-3,5-dienecarboxylate + NAD+ (R05428, EC 1.14.12.-). Catalysed by benzoate/toluate 1,2-dioxygenase reductase component: BN115_0701.
- m-Methylbenzoate => 1,6-Dihydroxy-5-methylcyclohexa-2,4-dienecarboxylate. m-Methylbenzoate + NADH + Oxygen + H+ <=> 1,6-Dihydroxy-5-methylcyclohexa-2,4-dienecarboxylate + NAD+ (R05665, EC 1.14.12.-). Catalysed by benzoate/toluate 1,2-dioxygenase reductase component: BN115_0701.
- Naphthalene => cis-1,2-Dihydronaphthalene-1,2-diol. Naphthalene + Oxygen + NADH + H+ <=> cis-1,2-Dihydronaphthalene-1,2-diol + NAD+ (R02968, EC 1.14.12.12). Catalysed by naphthalene 1,2-dioxygenase ferredoxin component: ndoA (BN115_1540).
- Toluene => Benzyl alcohol. Benzyl alcohol + 2 Oxidized ferredoxin + H2O <=> Toluene + Oxygen + 2 Reduced ferredoxin + 2 H+ (R02550, EC 1.14.15.26, 1.14.13.-). Catalysed by toluene monooxygenase electron transfer component: BN115_0501.
- 2-Hydroxycyclohexane-1-carbonyl-CoA => 2-Oxocyclohexane-1-carbonyl-CoA. 2-Hydroxycyclohexane-1-carbonyl-CoA + NAD+ <=> 2-Oxocyclohexane-1-carbonyl-CoA + NADH + H+ (R05582, EC 1.1.1.-). Catalysed by 2-hydroxycyclohexanecarboxyl-CoA dehydrogenase: BN115_0553, BN115_2006, BN115_4427.
- Phthalate => cis-4,5-Dihydroxycyclohexa-1(6),2-diene-1,2-dicarboxylate. Phthalate + Oxygen + NADH + H+ <=> cis-4,5-Dihydroxycyclohexa-1(6),2-diene-1,2-dicarboxylate + NAD+ (R03630, EC 1.14.12.7). Catalysed by phthalate 4,5-dioxygenase: BN115_4450.
- Succinate + 2-Hydroxy-2,4-pentadienoate => 2-Hydroxy-6-oxonona-2,4-diene-1,9-dioate. 2-Hydroxy-2,4-pentadienoate + Succinate <=> 2-Hydroxy-6-oxonona-2,4-diene-1,9-dioate + H2O (R02603, EC 3.7.1.14). Catalysed by 2-hydroxy-6-oxonona-2,4-dienedioate hydrolase: mhpC.
- Toluate => cis-1,2-Dihydroxy-4-methylcyclohexa-3,5-diene-1-carboxylate. Toluate + Oxygen + NADPH + H+ <=> cis-1,2-Dihydroxy-4-methylcyclohexa-3,5-diene-1-carboxylate + NADP+ (R05291, EC 1.14.12.-). Catalysed by benzoate/toluate 1,2-dioxygenase reductase component: BN115_0701.
- 2-Carboxy-2,5-dihydro-5-oxofuran-2-acetate => 2-Oxo-2,3-dihydrofuran-5-acetate. 2-Carboxy-2,5-dihydro-5-oxofuran-2-acetate <=> 2-Oxo-2,3-dihydrofuran-5-acetate + CO2 (R03470, EC 4.1.1.44). Catalysed by 4-carboxymuconolactone decarboxylase: BN115_0932, BN115_1024, pcaC (BN115_3760).
- Benzoate => (1R,6S)-1,6-Dihydroxycyclohexa-2,4-diene-1-carboxylate. Benzoate + NADPH + H+ + Oxygen <=> (1R,6S)-1,6-Dihydroxycyclohexa-2,4-diene-1-carboxylate + NADP+ (R05622, EC 1.14.12.10). Catalysed by benzoate/toluate 1,2-dioxygenase reductase component: BN115_0701.
- 2,3-Dihydroxytoluene => 2-Hydroxy-6-keto-2,4-heptadienoate. 2,3-Dihydroxytoluene + Oxygen <=> 2-Hydroxy-6-keto-2,4-heptadienoate (R04089, EC 1.13.11.2). Catalysed by catechol 2,3-dioxygenase: BN115_4447.
- Toluene => 3-Cresol. Toluene + Oxygen + NADPH + H+ <=> 3-Cresol + NADP+ + H2O (R03562, EC 1.14.13.-). Catalysed by toluene monooxygenase electron transfer component: BN115_0501.
- Toluene => 4-Cresol. Toluene + NADH + H+ + Oxygen <=> 4-Cresol + NAD+ + H2O (R05666, EC 1.14.13.236). Catalysed by toluene monooxygenase electron transfer component: BN115_0501.
- Phenol => 4-Hydroxybenzoate. 4-Hydroxybenzoate <=> Phenol + CO2 (R01238, EC 4.1.1.61). Catalysed by flavin prenyltransferase: BN115_0372.
- epsilon-Caprolactone => 6-Hydroxyhexanoic acid. epsilon-Caprolactone + H2O <=> 6-Hydroxyhexanoic acid (R03751, EC 3.1.1.17, 3.1.1.83). Catalysed by gluconolactonase: BN115_0696, BN115_0998; epsilon-lactone hydrolase: BN115_2009, BN115_4160.
- 3-Vinylcatechol => 2-Hydroxy-6-oxoocta-2,4,7-trienoate. 3-Vinylcatechol + Oxygen <=> 2-Hydroxy-6-oxoocta-2,4,7-trienoate (R05404, EC 1.13.11.2). Catalysed by catechol 2,3-dioxygenase: BN115_4447.
- 2-Hydroxy-6-oxoocta-2,4,7-trienoate => Acrylic acid + 2-Hydroxy-2,4-pentadienoate. 2-Hydroxy-6-oxoocta-2,4,7-trienoate + H2O <=> 2-Hydroxy-2,4-pentadienoate + Acrylic acid (R05362, EC 3.7.1.9). Catalysed by 2-hydroxymuconate-semialdehyde hydrolase: BN115_2405.
- 2-Chloromaleylacetate => 2-Maleylacetate. 2-Chloromaleylacetate + NADH <=> 2-Maleylacetate + NAD+ + Cl- (R05355, EC 1.3.1.32). Catalysed by maleylacetate reductase: BN115_2352.
- (4R,7R)-4-Isopropenyl-7-methyl-2-oxo-oxepanone => (3R)-6-Hydroxy-3-isopropenyl-heptanoate. (4R,7R)-4-Isopropenyl-7-methyl-2-oxo-oxepanone + H2O <=> (3R)-6-Hydroxy-3-isopropenyl-heptanoate (R06390, EC 3.1.1.83). Catalysed by epsilon-lactone hydrolase: BN115_2009, BN115_4160.
- 3-(3-Hydroxyphenyl)propanoic acid => 3-(2,3-Dihydroxyphenyl)propanoate. 3-(3-Hydroxyphenyl)propanoic acid + Oxygen + NADH + H+ <=> 3-(2,3-Dihydroxyphenyl)propanoate + H2O + NAD+ (R06786, EC 1.14.13.127). Catalysed by 3-(3-hydroxy-phenyl)propionate hydroxylase: BN115_0864.
- Phenylpropanoate => cis-3-(Carboxy-ethyl)-3,5-cyclo-hexadiene-1,2-diol. Phenylpropanoate + Oxygen + NADH + H+ <=> cis-3-(Carboxy-ethyl)-3,5-cyclo-hexadiene-1,2-diol + NAD+ (R06782, EC 1.14.12.19). Catalysed by 3-phenylpropionate/trans-cinnamate dioxygenase ferredoxin reductase component: BN115_0263, BN115_1053, BN115_1535, BN115_1996; 3-phenylpropionate/trans-cinnamate dioxygenase ferredoxin component: BN115_0264.
- 1-Methylnaphthalene => cis-1,2-Dihydroxy-1,2-dihydro-8-methylnaphthalene. 1-Methylnaphthalene + Oxygen + NADH + H+ <=> cis-1,2-Dihydroxy-1,2-dihydro-8-methylnaphthalene + NAD+ (R06909, EC 1.14.12.12). Catalysed by naphthalene 1,2-dioxygenase ferredoxin component: ndoA.
- 1-Hydroxymethylnaphthalene => 1-Naphthaldehyde. 1-Hydroxymethylnaphthalene + NAD+ <=> 1-Naphthaldehyde + NADH + H+ (R06917, EC 1.1.1.1). Catalysed by S-(hydroxymethyl)glutathione dehydrogenase / alcohol dehydrogenase: adhI (BN115_4507).
- (2-Naphthyl)methanol => 2-Naphthaldehyde. (2-Naphthyl)methanol + NAD+ <=> 2-Naphthaldehyde + NADH + H+ (R06927, EC 1.1.1.1). Catalysed by S-(hydroxymethyl)glutathione dehydrogenase / alcohol dehydrogenase: adhI.
- Nitrobenzene => Catechol. Nitrobenzene + Oxygen + NADH + H+ <=> Catechol + Nitrite + NAD+ (R07706, EC 1.14.12.23). Catalysed by naphthalene 1,2-dioxygenase ferredoxin component: ndoA.
- 2-Bromomaleylacetate => 2-Maleylacetate. 2-Bromomaleylacetate + NADH + H+ <=> 2-Maleylacetate + NAD+ + Bromide (R07781, EC 1.3.1.32). Catalysed by maleylacetate reductase: BN115_2352.
- 2-Fluorobenzoate => 6-Fluorocyclohexadiene-cis,cis-1,2-diol-1-carboxylate. 2-Fluorobenzoate + NADH + H+ + Oxygen <=> 6-Fluorocyclohexadiene-cis,cis-1,2-diol-1-carboxylate + NAD+ (R08101, EC 1.14.12.10). Catalysed by benzoate/toluate 1,2-dioxygenase reductase component: BN115_0701.
- 3-Fluorobenzoate => 5-Fluorocyclohexadiene-cis,cis-1,2-diol-1-carboxylate. 3-Fluorobenzoate + NADH + H+ + Oxygen <=> 5-Fluorocyclohexadiene-cis,cis-1,2-diol-1-carboxylate + NAD+ (R08109, EC 1.14.12.10). Catalysed by benzoate/toluate 1,2-dioxygenase reductase component: BN115_0701.
- 4-Fluorobenzoate => 4-Fluorocyclohexadiene-cis,cis-1,2-diol-1-carboxylate. 4-Fluorobenzoate + NADH + H+ + Oxygen <=> 4-Fluorocyclohexadiene-cis,cis-1,2-diol-1-carboxylate + NAD+ (R08110, EC 1.14.12.10). Catalysed by benzoate/toluate 1,2-dioxygenase reductase component: BN115_0701.
- 2,4-Dinitrotoluene => 4-Methyl-5-nitrocatechol. 2,4-Dinitrotoluene + NADH + Oxygen + H+ <=> 4-Methyl-5-nitrocatechol + NAD+ + Nitrite (R09233, EC 1.14.12.24). Catalysed by naphthalene 1,2-dioxygenase ferredoxin component: ndoA.

## Modules complete in this genome
- Homoprotocatechuate degradation, homoprotocatechuate => 2-oxohept-3-enedioate (M00533)
